gapfilled_cpd00010_c0 (C-CoMP-STC/GEM-mit1002): Exchange and demand reactions
Organism: an organism or community that the file does not name
1299 reactions.

Boundary reactions, extracellular, both ways: H+; Fumarate; Succinate; Pb; PPi; L-Proline; Na+; Cd2+; Cbl; Inosine; L-Glutamate; Cytidine; Ca2+; Cu2+; Thymidine; (R)-3-Hydroxybutanoate; NH3; Ni2+; K+; Glycerol; Phosphate; Deoxyadenosine; Uridine; Palmitate; D-Glucose; Deoxycytidine; Carnitine; Xylose; L-Aspartate; L-Alanine; XAN; Allantoin; Heme; D-Alanine; Galactose; Cytosine; Glycine; Thiamin; Acetoacetate; Butyrate; L-Lactate; Zn2+; Sulfate; BET; Myristic acid; Mn2+; Guanosine; Hg2+; Vitamin B12; Choline; Uracil; ocdca; Adenine; Calomide; H2O; Mg; fe3; O2; Methanol; CO2; Enterobactin; Fe-enterochlin.
Boundary reactions, cytosol, leaves the system: S-Adenosyl-4-methylthio-2-oxobutanoate; Biomass; glycogen(n-1); 5'-Deoxyadenosine; p-Cresol; ABEE; 2-Amino-4-hydroxy-6-hydroxymethyl-7-8-dihydropteridinediphosphate; PPi; H+; Dihydropteroate; ATP; Glycine; gamma-Glutamylcysteine; ADP; Phosphate; GSH; Lipoamide; 2-Methyl-1-hydroxypropyl-TPP; TPP; S-(2-Methylpropionyl)-dihydrolipoamide; IMP; PRPP; HYXN; Acetyl-CoA; L-Serine; CoA; O-Acetyl-L-serine; CMP; CDP; Fumarate; UDP-N-acetylglucosamine; Undecaprenyl-diphospho-N-acetylmuramoyl-L-alanyl-D-glutamyl-meso-2-6-diaminopimeloyl-D-alanyl-D-alanine; UDP; Undecaprenyl-diphospho-N-acetylmuramoyl--N-acetylglucosamine-L-ala-D-glu-meso-2-6-diaminopimeloyl-D-ala-D-ala; H2O; Isochorismate; Pyruvate; 2,3-Dihydroxy-2,3-dihydrobenzoate; fa6; AMP; fa6coa; L-Glutamate; L-Cysteine; dCDP; dCTP; Oxaloacetate; CO2; Phosphoenolpyruvate; 2-Hydroxyethyl-ThPP; S-Acetyldihydrolipoamide; Maltose; D-Glucose; dTDP-4-oxo-6-deoxy-D-glucose; dTDP-4-oxo-L-rhamnose; Myristoyl-ACP; Myristoyl-CoA; ACP; 2'-Deoxy-5-hydroxymethylcytidine-5'-diphosphate; 2'-Deoxy-5-hydroxymethylcytidine-5'-triphosphate; DNA replication; H2; Ubiquinone-8; Ubiquinol-8; 1-deoxy-D-xylulose5-phosphate; 3-Amino-2-oxopropyl phosphate; Pyridoxine phosphate; Oxalosuccinate; 2-Oxoglutarate; (S)-3-Hydroxyisobutyryl-CoA; 3-Hydroxyisobutyrate; CDP-1,2-diisohexadecanoylglycerol; Diisohexadecanoylphosphatidylserine; N2-Succinyl-L-ornithine; N-Succinyl-L-glutamate 5-semialdehyde; NAD; Betaine aldehyde; NADH; BET; Diisohexadecanoylphosphatidylglycerophosphate; Diisohexadecanoylphosphatidylglycerol; gly-asp-L; L-Aspartate; GTP; Sulfate; GDP; APS; dCMP; Adenylosuccinate; Cytidine; CTP; 4-phosphopantothenate; (R)-4'-Phosphopantothenoyl-L-cysteine; UDP-glucose; UDPglucuronate; L-Glutamyl 5-phosphate; O2; Catechol; 2-Hydroxymuconic semialdehyde; 10-Formyltetrahydrofolate; 10-Formyl-THF-L-glutamate; N-Acetyl-L-glutamate; Deoxycytidine; Succinate; D-fructose-6-phosphate; D-fructose-1,6-bisphosphate; 1-Acyl-sn-glycero-3-phosphoethanolamine hexadec-9-enoyl; Glycerophosphoethanolamine; hexadecenoate; 3-Oxopropanoate; Pb; L-histidinol-phosphate; imidazole acetol-phosphate; UroporphyrinogenI; CoproporphyrinogenI; Dihydroneopterin; Glycolaldehyde; 6-hydroxymethyl dihydropterin; NH3; H2O2; 7,8-Dihydroneopterin 3'-triphosphate; Dihydroneopterin phosphate; AICAR; 5-Amino-4-imidazolecarboxyamide; Glycerol-3-phosphate; CDP-1,2-diisopentadecanoylglycerol; Diisopentadecanoylphosphatidylglycerophosphate; FADH2; FAD; fa4coa; 1-anteisopentadecanoyl-sn-glycerol 3-phosphate; 1-tetradecanoyl-sn-glycerol 3-phosphate; 1,2-ditetradecanoyl-sn-glycerol 3-phosphate; 1,2-diisohexadecanoyl-sn-glycerol 3-phosphate; 2,3-Dihydroxy-isovalerate; 3-Methyl-2-oxobutanoate; (R)-3-Hydroxyoctanoyl-[acyl-carrier protein]; (2E)-Octenoyl-[acp]; fa11coa; 1-isoheptadecanoyl-sn-glycerol 3-phosphate; D-Ribulose5-phosphate; Formate; 3-4-dihydroxy-2-butanone4-phosphate; 12-methyl-3-hydroxy-tetra-decanoyl-ACP; 12-methyl-trans-tetra-dec-2-enoyl-ACP; Glycerone-phosphate; 2-Phenylacetamide; PACT; LACT; Galactose; Quinolinate.
Boundary reactions, cytosol, leaves the system: Iminoaspartate; S-(Hydroxymethyl)glutathione; S-Formylglutathione; 5-Methylthioadenosine; Adenine; 5-Methylthio-D-ribose; CDP-1,2-diisotetradecanoylglycerol; Diisotetradecanoylphosphatidylserine; D-Arabinose5-phosphate; Bis(5'-adenosyl) pentaphosphate; 8-methyl-3-hydroxy-decanoyl-ACP; 8-methyl-trans-dec-2-enoyl-ACP; D-Erythrose4-phosphate; 4-Phosphoerythronate; two disacharide linked murein units, tetrapeptide corsslinked tetrapeptide (A2pm->D-ala) (middle of chain); two linked disacharide tetrapeptide murein units (uncrosslinked, middle of chain); 3-Oxo-2-methylpropanoate; Propionyl-CoA; Orotidylic acid; UMP; 4-Methyl-5--2-phosphoethyl-thiazole; 4-Amino-2-methyl-5-diphosphomethylpyrimidine; Thiamine phosphate; 2-dodecanoyl-sn-glycerol 3-phosphate; ddca; NADP; 5-Methyltetrahydrofolate; NADPH; 5-10-Methylenetetrahydrofolate; S-Adenosyl-homocysteine; 5-Methyltetrahydropteroyltri-L-glutamate; S-Adenosyl-L-methionine; Tetrahydropteroyltri-L-glutamate; dATP; Uridine; dADP; 1,2-Diacyl-sn-glycerol ditetradec-7-enoyl; 1,2-ditetradec-7-enoyl-sn-glycerol 3-phosphate; XAN; XTP; XMP; 1,2-Dianteisoheptadecanoyl-sn-glycerol; 1,2-dianteisoheptadecanoyl-sn-glycerol 3-phosphate; Octodecanoyl-ACP; strcoa; Indoleglycerol phosphate; Glyceraldehyde3-phosphate; indol; 1-dodecanoyl-sn-glycerol 3-phosphate; Maltopentaose; Glucose-1-phosphate; Maltotetraose; Lipid A disaccharide; Lipid IV(A); UDP-MurNAc; L-alanine-D-glutamate-meso-2,6-diaminoheptanedioate-D-alanine; UDP-N-acetylmuramoyl-L-alanyl-D-gamma-glutamyl-meso-2,6-diaminopimelate-D-alanine; 3-Deoxy-D-manno-octulosonate8-phosphate; Gly-Phe; L-Phenylalanine; 4-Phospho-L-aspartate; L-Proline; Na+; CDP-1,2-ditetradec-7-enoylglycerol; 3-Hydroxy-L-kynurenine; L-Alanine; 3-Hydroxyanthranilate; Pyridoxamine phosphate; Pyridoxal phosphate; 2-octadec-11-enoyl-sn-glycerol 3-phosphate; octadecenoate; cAMP; Butyryl-ACP; Malonyl-acyl-carrierprotein-; 3-Oxohexanoyl-[acp]; L-Histidine; Urocanate; Hexanoyl-CoA; 3-Oxooctanoyl-CoA; 5-methyl-3-hydroxy-hexanoyl-ACP; 5-methyl-trans-hex-2-enoyl-ACP; Cd2+; H2S2O3; trdrd; Acetate; Sulfite; trdox; L-Glutamine; L-Asparagine; 2-Methylbutyryl-CoA; Tiglyl-CoA; CDP-1,2-ditetradecanoylglycerol; phosphatidylserine ditetradecanoyl; 3-Carboxy-1-hydroxypropyl-ThPP; S-Succinyldihydrolipoamide; Hexadecenoyl-ACP; Cbl; CDP-1,2-dihexadec-9-enoylglycerol; phosphatidylserine dihexadec-9-enoyl; Glycerophosphoglycerol; Glycerol; 2-Isopropylmalate; H2CO3; Holo-[carboxylase]; Carboxybiotin-carboxyl-carrier protein; H2S; Shikimate; 3-phosphoshikimate; Nicotinate ribonucleotide; Nicotinate D-ribonucleoside; Prephenate; p-hydroxyphenylpyruvate; D-Mannose1-phosphate; GDP-mannose; 3-phosphoadenylylsulfate; Octanoyl-CoA; (2E)-Octenoyl-CoA; 3MOP; 2-Methyl-1-hydroxybutyl-TPP; LL-2,6-Diaminopimelate; meso-2,6-Diaminopimelate; Guanosine 3',5'-bis(diphosphate); L-alanylglycine; Nitrite; Menaquinone 8; Menaquinol 8; Inosine; Porphobilinogen; Hydroxymethylbilane; Acetylphosphate; Hexanoyl-ACP; 3-oxooctanoyl-acp; phosphatidylethanolamine ditetradecanoyl; 2-Acyl-sn-glycero-3-phosphoethanolamine dodecanoyl; Dephospho-CoA; 2-Deoxy-D-gluconate; 3-Dehydro-2-deoxy-D-gluconate; ITP; Phosphoribosyl-ATP; 7-methyl-3-hydroxy-octanoyl-ACP; 7-methyl-trans-oct-2-enoyl-ACP; 2-Demethylmenaquinone 8; 2-Demethylmenaquinol 8; 1,3-Bisphospho-D-glycerate; Inositol 1-phosphate; L-Inositol; S-Dihydroorotate; Orotate; 5-Dehydro-4-deoxy-D-glucuronate; 2,5-Diketo-3-deoxy-D-gluconate.
Boundary reactions, cytosol, leaves the system: UroporphyrinogenIII; phosphatidylserine dioctadecanoyl; phosphatidylethanolamine dioctadecanoyl; (S)-3-Hydroxybutyryl-CoA; Acetoacetyl-CoA; Undecaprenylphosphate; UDPMurAc(oyl-L-Ala-D-gamma-Glu-L-Lys-D-Ala-D-Ala); MurAc(oyl-L-Ala-D-gamma-Glu-L-Lys-D-Ala-D-Ala)-diphospho- undecaprenol; Ca2+; DAHP; 5-Dehydroquinate; ADPglucose; Dodecanoyl-ACP; (2E)-Dodecenoyl-[acp]; Cu2+; Cob(I)yrinate diamide; Triphosphate; Adenosyl cobyrinate diamide; Tetrahydrofolate; L-Argininosuccinate; L-Arginine; Lauroyl-CoA; L-Histidinol; 1-octadec-11-enoyl-sn-glycerol 3-phosphate; Homogentisate; 4-Maleylacetoacetate; CDP-1,2-dianteisopentadecanoylglycerol; Dianteisopentadecanoylphosphatidylserine; (2E)-Dodecenoyl-CoA; GMP; Guanosine; dTDPglucose; Riboflavin; Reduced riboflavin; L-2-Lysophosphatidylethanolamine; UTP; Acetaldehyde; 2-C-methyl-D-erythritol4-phosphate; N-Acetyl-L-aspartate; Selenomethionine; Se-Adenosylselenomethionine; (R)-3-Hydroxybutanoyl-[acyl-carrier protein]; But-2-enoyl-[acyl-carrier protein]; 2,5-Diamino-6-(5'-triphosphoryl-3',4'-trihydroxy-2'-oxopentyl)- amino-4-oxopyrimidine; 4-(Phosphonooxy)-threonine; 2-Amino-3-oxo-4-phosphonooxybutyrate; Thymidine; TTP; dTDP; 2-methyl-3-hydroxy-butyryl-CoA; 2-Methylacetoacetyl-CoA; Chorismate; Anthranilate; Palmitoyllipoteichoic acid (n=24), linked, unsubstituted; Palmitoyllipoteichoic acid (n=24), linked, N-acetyl-D-glucosamine; gly-pro-L; dGTP; dGDP; Phosphatidylglycerophosphate dihexadec-9-enoyl; Phosphatidylglycerol dihexadec-9-enoyl; dGMP; Deoxyguanosine; fa4; Acetoacetyl-ACP; 2-Acyl-sn-glycero-3-phosphoethanolamine (n-C16:0); Palmitate; 3-Oxooctodecanoyl-ACP; 3-Hydroxyoctodecanoyl-ACP; (R)-3-Hydroxybutanoate; L-Histidinal; D-Ribulose 1,5-bisphosphate; 1,2-diisotetradecanoyl-sn-glycerol 3-phosphate; Dianteisopentadecanoylphosphatidylglycerophosphate; L-3-Cyanoalanine; gamma-Glutamyl-beta-cyanoalanine; 1-Acyl-sn-glycero-3-phosphoglycerol hexadec-9-enoyl; N-Acetyl-D-glucosamine(anhydrous)N-Acetylmuramyl-tetrapeptide; N-Acetyl-D-glucosamine; 1,6-anhydrous-N-Acetylmuramyl-tetrapeptide; 2-Acyl-sn-glycero-3-phosphoglycerol dodecanoyl; (R)-3-Hydroxyacyl-[acyl-carrier protein]; 2,5-Diamino-6-(5'-phosphoribosylamino)-4-pyrimidineone; Dihydrolipoamide; Isobutyryl-CoA; beta-D-Glucose 6-phosphate; L-Lactate; Phenylpyruvate; 2-Hydroxyphenylacetate; Ni2+; 1-hexadecanoyl-sn-glycerol 3-phosphate; O-Succinyl-L-homoserine; Homocysteine; HMA; (2E)-Tetradecenoyl-[acp]; Formamidopyrimidine nucleoside triphosphate; 2,5-Diaminopyrimidine nucleoside triphosphate; Octadecanoyl-ACP; 1-octadecanoyl-sn-glycerol 3-phosphate; 1,2-Diisopentadecanoyl-sn-glycerol; 1,2-diisopentadecanoyl-sn-glycerol 3-phosphate; 2-Methylcitrate; Glycerophosphocholine; Choline; Glyoxalate; Anteisopentadecanoyllipoteichoic acid (n=24), linked, unsubstituted; Anteisopentadecanoyllipoteichoic acid (n=24), linked, N-acetyl-D-glucosamine; CDP-1,2-dihexadecanoylglycerol; Phosphatidylglycerophosphate dihexadecanoyl; O-Acetyl-L-homoserine; K+; Decanoyl-ACP; 3-oxododecanoyl-acp; (S)-Hydroxydecanoyl-CoA; (2E)-Decenoyl-CoA; 2-Octaprenyl-3-methyl-5-hydroxy-6-methoxy-1,4-benzoquinone; HMG-CoA; 3-Methylglutaconyl-CoA; 5-10-Methenyltetrahydrofolate; hexadecanoyl-acp; Palmitoyl-CoA; 1,2-Diacyl-sn-glycerol dioctadec-11-enoyl; 1,2-dioctadec-11-enoyl-sn-glycerol 3-phosphate; KDO; L-Aspartate4-semialdehyde; Dihydrodipicolinate; 1,2-Diacyl-sn-glycerol dihexadecanoyl; 1,2-dihexadecanoyl-sn-glycerol 3-phosphate; (S)-3-Hydroxydodecanoyl-CoA; Glycerate; Tartronate semialdehyde; Gly-Tyr; L-Tyrosine; CDP-1,2-dioctadec-11-enoylglycerol; Phosphatidylglycerophosphate dioctadec-11-enoyl; 1-Pyrroline-5-carboxylate; 2-octadecanoyl-sn-glycerol 3-phosphate; ocdca; fa3coa; 1-isopentadecanoyl-sn-glycerol 3-phosphate; 3-oxotetradecanoyl-acp; Urate; Isocitrate; Isopentenyldiphosphate; all-trans-Hexaprenyl diphosphate; all-trans-Heptaprenyl diphosphate; N-Carbamoyl-L-aspartate; L-Methionine; Aminoacetone; 2-Oxopropanal; Succinyl-CoA.
Boundary reactions, cytosol, leaves the system: L-Homoserine; Guanosine 5'-triphosphate,3'-diphosphate; L-Malate; 2-Acyl-sn-glycero-3-phosphoethanolamine octadec-11-enoyl; IDP; tRNA-Glu; L-Glutamyl-tRNA-Glu; Heme; Farnesyldiphosphate; hemeO; Methylisocitrate; 3-Methyl-1-hydroxybutyl-TPP; S-(3-Methylbutanoyl)-dihydrolipoamide-E; FMN; Sedoheptulose 1,7-bisphosphate; Undecaprenyl-diphospho-N-acetylmuramoyl-(N-acetylglucosamine)-L-alanyl-D-glutamyl-L-lysyl-D-alanyl-D-alanine; Undecaprenyl-diphospho-N-acetylmuramoyl-(N-acetylglucosamine)-L-alanyl-D-glutaminyl-L-lysyl-D-alanyl-D-alanine; 5-Aminolevulinate; Malonyl-CoA; 1,2-dioctadecanoyl-sn-glycerol 3-phosphate; Gly-Gln; Benzamide; Benzoate; Phosphopantetheine; Deoxyadenosine; 1,6-anhydrous-N-Acetylmuramate; MurNAc 6-phosphate; Phosphoribosyl-AMP; phosphoribosylformiminoaicar-phosphate; 2-Keto-3-deoxy-6-phosphogluconate; Precorrin 2; Sirohydrochlorin; 2-Acyl-sn-glycero-3-phosphoethanolamine tetradecanoyl; Myristic acid; L-Isoleucine; 11-methyl-3-hydroxy-dodecanoyl-ACP; 11-methyl-trans-dodec-2-enoyl-ACP; Tetrahydrobiopterin; Dihydrobiopterin; (S)-3-Hydroxyhexadecanoyl-CoA; (2E)-Hexadecenoyl-CoA; Mevalonic acid; D-Glucosamine phosphate; 2,3-Dihydroxy-3-methylvalerate; (R)-3-Hydroxy-3-methyl-2-oxopentanoate; 4--1-D-Ribitylamino-5-aminouracil; 6-7-Dimethyl-8--1-D-ribityllumazine; Diisohexadecanoylphosphatidylethanolamine; S-Ribosylhomocysteine; ala-L-Thr-L; L-Threonine; 6-methyl-3-hydroxy-octanoyl-ACP; 6-methyl-trans-oct-2-enoyl-ACP; D-Alanine; D-Glutamate; 2-Oxobutyrate; 2-Acyl-sn-glycero-3-phosphoethanolamine (n-C18:0); L-Glutamate1-semialdehyde; ribose-5-phosphate; RNA transcription; 3-Dehydroshikimate; (2E)-Decenoyl-[acp]; Acrylyl-CoA; 2-Octaprenyl-3-methyl-5-hydroxy-6-methoxy-1,4-benzoquinol; D-Tagatose 6-phosphate; D-Tagatose 1,6-biphosphate; 4-Guanidinobutanamide; 4-Guanidinobutanoate; Xanthosine; D-Ribose; 5-Phosphoribosylamine; 2-phospho-4--cytidine5-diphospho-2-C-methyl-D-erythritol; 2-C-methyl-D-erythritol2-4-cyclodiphosphate; (R)-3-hydroxy-cis-dodec-5-enoyl-[acyl-carrier protein]; trans-3-cis-5-dodecenoyl-[acyl-carrier protein]; Hydroxypyruvate; CDP-1,2-dioctadecanoylglycerol; phosphoribulosylformimino-AICAR-phosphate; CDP-1,2-dianteisoheptadecanoylglycerol; Dianteisoheptadecanoylphosphatidylserine; R-3-hydroxypalmitoyl-acyl-carrierprotein-; 3-oxohexadecanoyl-acp; N-Acetyl-D-glucosamine 6-phosphate; apo-ACP; 2-keto-3-deoxygluconate; HCN; Thiocyanate; 4-Imidazolone-5-propanoate; N-Formimino-L-glutamate; Adenosine; L-Valine; D-Lactate; two linked disacharide pentapeptide and tetrapeptide murein units (uncrosslinked, middle of chain); Biotinyl-5-AMP; Apo-[carboxylase]; Glycogen; 1-Acyl-sn-glycero-3-phosphoglycerol octadecanoyl; Deoxyuridine; dUMP; (R)-3-hydroxy-cis-vacc-11-enoyl-[acyl-carrier protein]; trans-3-cis-11-vacceoyl-[acyl-carrier protein]; Gly-Cys; 1-tetradec-7-enoyl-sn-glycerol 3-phosphate; tetradecenoate; Cytochrome c2+; Cytochrome c3+; 4-Hydroxybenzoate; Solanesyl diphosphate; Nonaprenyl-4-hydroxybenzoate; applipoprotein; phosphatidylethanolamine dihexadecanoyl; Lipoprotein; 1,2-didodecanoyl-sn-glycerol 3-phosphate; CDP-1,2-didodecanoylglycerol; 2-hexadec-9-enoyl-sn-glycerol 3-phosphate; O2-; 14-methyl-3-hydroxy-hexa-decanoyl-ACP; 14-methyl-trans-hexa-dec-2-enoyl-ACP; D-3-Hydroxydodecanoyl-[acp]; 3-Oxoadipate; 3-Oxoadipyl-CoA; Agmatine; CoproporphyrinogenIII; ProtoporphyrinogenIX; beta-D-Glucose 1-phosphate; Aminoacetaldehyde; Carnitine; Toxopyrimidine; 4-Amino-5-phosphomethyl-2-methylpyrimidine; Xylose; Acetyl-maltose; Ala-Gln; UDP-2,3-bis(3-hydroxytetradecanoyl)glucosamine; Lipid X; Mercaptopyruvate; Phosphatidylglycerol dihexadecanoyl; 2-Acyl-sn-glycero-3-phosphoglycerol hexadecanoyl; Maltohexaose; Nicotinamide ribonucleotide; N-Ribosylnicotinamide; Ala-Leu; L-Leucine; dUTP; dUDP; O-Phospho-L-homoserine; N2-Succinyl-L-arginine; L-Lysine; L-beta-Lysine; 4--cytidine5-diphospho-2-C-methyl-D-erythritol; phosphatidylserine didodecanoyl.
Boundary reactions, cytosol, leaves the system: phosphatidylethanolamine didodecanoyl; 3-Phosphoglycerate; gly-glu-L; Inositol 3-phosphate; D-Galacturonate; D-Tagaturonate; 5-O--1-Carboxyvinyl-3-phosphoshikimate; 15-methyl-3-hydroxy-hexa-decanoyl-ACP; 15-methyl-trans-hexa-dec-2-enoyl-ACP; Geranoyl-CoA; Isohexenyl-glutaconyl-CoA; fa12; fa12coa; UDP-galactose; AppppA; BIOT; tRNA(Pro); L-Prolyl-tRNA(Pro); 1-Acyl-sn-glycero-3-phosphoethanolamine tetradecanoyl; Neu5Ac; N-Acetyl-D-mannosamine; Protein biosynthesis; Tetradecenoyl-CoA; n-acetylglutamyl-phosphate; Dianteisopentadecanoylphosphatidylethanolamine; Decanoyl-CoA; UDP-N-acetylmuramoyl-L-alanyl-D-glutamate; UDP-N-acetylmuramoyl-L-alanyl-D-gamma-glutamyl-meso-2-6-diaminopimelate; dTMP; (R)-3-hydroxy-cis-palm-9-eoyl-[acyl-carrier protein]; trans-3-cis-9-palmitoleoyl-[acyl-carrier protein]; GDP-L-rhamnose; GDP-4-oxo-L-rhamnose; phosphatidylethanolamine dihexadec-9enoyl; 4-Oxobutanoate; Oxopent-4-enoate; 1-Hydroxy-2-methyl-2-butenyl 4-diphosphate; DMAPP; Phosphatidylglycerophosphate dioctadecanoyl; Phosphatidylglycerol dioctadecanoyl; L-Kynurenine; 2-Acyl-sn-glycero-3-phosphoglycerol octadecanoyl; Oxalate; Phosphatidylglycerophosphate ditetradec-7-enoyl; Phosphatidylglycerol ditetradec-7-enoyl; 1-Acyl-sn-glycero-3-phosphoglycerol tetradec-7-enoyl; Allantoin; (R)-3-Hydroxydecanoyl-[acyl-carrier protein]; 3-oxodecanoyl-acp; D-erythro-imidazol-glycerol-phosphate; Diisoheptadecanoylphosphatidylglycerophosphate; Diisoheptadecanoylphosphatidylglycerol; 1,2-dihexadec-9-enoyl-sn-glycerol 3-phosphate; Guanine; Imidazole acetaldehyde; 4-Imidazoleacetate; 1,2-dianteisopentadecanoyl-sn-glycerol 3-phosphate; D-3-Hydroxyhexanoyl-[acp]; 6-Phospho-D-gluconate; 5-Formyltetrahydrofolate; L-Tryptophan; 5'-Phosphoribosyl-4-carboxy-5-aminoimidazole; SAICAR; N-Acetyl-D-glucosamine(anhydrous)N-Acetylmuramyl-tripeptide; L-alanine-D-glutamate-meso-2,6-diaminoheptanedioate; N-Acetyl-D-glucosamine(anhydrous)N-Acetylmuramic acid; trans,trans,cis-Geranylgeranyl diphosphate; Glutaryl-CoA; Crotonyl-CoA; D-Xylulose5-phosphate; 3-Isopropylmalate; 2-Isopropylmaleate; 2-isopropyl-3-oxosuccinate; 1,2-Diisohexadecanoyl-sn-glycerol; 2-Acyl-sn-glycero-3-phosphoglycerol tetradec-7-enoyl; Butyryl-CoA; Propionyl phosphate; Uracil; 1,2-Diacyl-sn-glycerol dioctadecanoyl; Gly-Leu; 2-hexadecanoyl-sn-glycerol 3-phosphate; Acetyl-ACP; L-Methionine S-oxide; Amylotriose; Undecaprenyl-diphospho-N-acetylmuramoyl-(N-acetylglucosamine)-L-alanyl-gamma-D-glutamyl-L-lysyl-D-alanyl-D-alanine; Undecaprenyl-diphospho-N-acetylmuramoyl-(N-acetylglucosamine)-L-alanyl-D-isoglutaminyl-L-lysyl-D-alanyl-D-alanine; Carbamoylphosphate; Adenosine 3-5-bisphosphate; Glycerone; S-(2-Methylbutanoyl)-dihydrolipoamide-E; UDP-N-acetylmuramoyl-L-alanine; FAICAR; 2-Phospho-D-glycerate; ala-L-glu-L; Protocatechuate; Hexadecenoyl-CoA; Cytosine; 5-phosphoribosyl-5-carboxyaminoimidazole; Cys-Gly; 2-Acyl-sn-glycero-3-phosphoglycerol tetradecanoyl; N-Formyl-GAR; GAR; Diisopentadecanoylphosphatidylserine; Diisopentadecanoylphosphatidylethanolamine; ala-L-asp-L; Inositol 4-phosphate; 2-Octaprenyl-3-methyl-6-methoxy-1,4-benzoquinone; Formamide; UDP-3-O-(beta-hydroxymyristoyl)-D-glucosamine; Methacrylyl-CoA; D-erythro-3-Methylmalate; ADPribose; 3-Oxodecanoyl-CoA; 4MOP; D-Fructose; (3S)-3-Hydroxyadipyl-CoA; Octanoyl-ACP; 1-Acyl-sn-glycero-3-phosphoethanolamine dodecanoyl; L-Lactaldehyde; 3-Hydroxy-3-(4-methylpent-3-en-1-yl)glutaryl-CoA; 7-Methyl-3-oxo-6-octenoyl-CoA; 8-Amino-7-oxononanoate; 7-8-Diaminononanoate; N-Succinyl-L-glutamate; Octadecenoyl-ACP; Dianteisopentadecanoylphosphatidylglycerol; N-5-phosphoribosyl-anthranilate; 1-(2-carboxyphenylamino)-1-deoxyribulose 5-phosphate; Ethanol; 13-methyl-3-hydroxy-tetra-decanoyl-ACP; 13-methyl-trans-tetra-dec-2-enoyl-ACP; phosphoserine; Thiamin; 1,2-Diisoheptadecanoyl-sn-glycerol; 1,2-diisoheptadecanoyl-sn-glycerol 3-phosphate; fa1coa; 1-isotetradecanoyl-sn-glycerol 3-phosphate; gamma-Glutamyl-3-aminopropiononitrile; R-3-Hydroxyoctadecanoyl-acyl-carrierprotein-; trans-octadec-2-enoyl-[acyl-carrier protein]; Acetoacetate; Fumarylacetoacetate; Dianteisoheptadecanoylphosphatidylglycerophosphate; Dianteisoheptadecanoylphosphatidylglycerol; 3-Oxopalmitoyl-CoA; Precorrin 1; 2-Oxo-3-hydroxy-4-phosphobutanoate; N-Carbamoylputrescine; Putrescine; phosphatidylserine dihexadecanoyl.
Boundary reactions, cytosol, leaves the system: 10-methyl-3-hydroxy-dodecanoyl-ACP; 10-methyl-trans-dodec-2-enoyl-ACP; 2-Acyl-sn-glycero-3-phosphoglycerol octadec-11-enoyl; (2E)-Hexenoyl-[acp]; Deamido-NAD; Isovaleryl-CoA; Dimethylacryloyl-CoA; Phosphatidylglycerophosphate ditetradecanoyl; Phosphatidylglycerol ditetradecanoyl; 5-Amino-6--5-phosphoribosylaminouracil; 2-Octaprenyl-6-methoxy-1,4-benzoquinol; 2-Octaprenyl3-methyl-6-methoxy- 1,4-benzoquinol; Isopentadecanoyllipoteichoic acid (n=24), linked, unsubstituted; Isopentadecanoyllipoteichoic acid (n=24), linked, N-acetyl-D-glucosamine; Propionyladenylate; UppppU; 1-Acyl-sn-glycero-3-phosphoglycerol hexadecanoyl; Butyrate; NO; Nitrate; (S)-Hydroxyoctanoyl-CoA; 1-isohexadecanoyl-sn-glycerol 3-phosphate; 6-phospho-D-glucono-1-5-lactone; Oxidized glutathione; UDP-3-O-(beta-hydroxymyristoyl)-N-acetylglucosamine; Farnesylfarnesylgeraniol; 3-Octaprenyl-4-hydroxybenzoate; Sedoheptulose7-phosphate; 1,2-Dianteisopentadecanoyl-sn-glycerol; PAN; 1,6-anhydrous-N-Acetylmuramyl-tripeptide; L-Methionine (R)-S-oxide; Aminoethanol; CMP-KDO; 3-Oxododecanoyl-CoA; 4-Hydroxy-L-threonine; D-Altronate; Cobinamide; Adenosyl cobinamide; 4-Hydroxy-2-oxoglutarate; UDP-N-acetylglucosamine enolpyruvate; Zn2+; 9-methyl-3-hydroxy-decanoyl-ACP; 9-methyl-trans-dec-2-enoyl-ACP; N-Pantothenoylcysteine; D-mannose-6-phosphate; 2-Acyl-sn-glycero-3-phosphoethanolamine tetradec-7-enoyl; deoxyribose-5-phosphate; Thyminose; 1-Acyl-sn-glycero-3-phosphoethanolamine hexadecanoyl; Lipoylprotein; S-Aminomethyldihydrolipoylprotein; Oxidizedferredoxin; Reducedferredoxin; Diisotetradecanoylphosphatidylethanolamine; Mn2+; (2E)-Tetradecenoyl-CoA; Melibiose; Propionate; fa1; Geranylgeranyl diphosphate; pendp; Melitose; Sucrose; Phosphatidylglycerophosphate didodecanoyl; Phosphatidylglycerol didodecanoyl; 5'-Phosphoribosylformylglycinamidine; AIR; 4-Hydroxy-2-oxovalerate; 1-Acyl-sn-glycero-3-phosphoglycerol dodecanoyl; Hg2+; trans-Octodec-2-enoyl-ACP; 2-tetradecanoyl-sn-glycerol 3-phosphate; Diisotetradecanoylphosphatidylglycerophosphate; Diisotetradecanoylphosphatidylglycerol; CDP-1,2-diisoheptadecanoylglycerol; Diisoheptadecanoylphosphatidylserine; Undecaprenyl diphospho N-acetyl-glucosamine; Hg; phosphatidylserine dioctadec-11-enoyl; Ala-Ala; UDP-N-acetylmuramoyl-L-alanyl-gamma-D-glutamyl-L-lysine; glutaredoxin (reduced); glutaredoxin (oxidized); ADC; Lauroyl-KDO2-lipid IV(A); kdo2-lipid iva; Calomide; (S)-Hydroxyhexanoyl-CoA; 3-Oxohexanoyl-CoA; 2-Phosphoglycolate; Glycolate; Fe2+; fe3; Chitobiose; 4a-Hydroxytetrahydrobiopterin; Glycerophosphoserine; dAMP; D-glucose-6-phosphate; Tetradecenoyl-ACP; 2-Octaprenylphenol; 1-anteisoheptadecanoyl-sn-glycerol 3-phosphate; Peptide-L-methionine; Peptide-L-methionine (R)-S-oxide; D-Mannonate; D-Fructuronate; 4-Aminobutanal; GABA; fa11; Ala-His; 3-Phosphonooxypyruvate; D-Galactose 1-phosphate; Dianteisoheptadecanoylphosphatidylethanolamine; Dihydrolipolprotein; KDO-lipid IV(A); Gly-Met; (2E)-Hexadecenoyl-[acp]; 4-methyl-3-hydroxy-hexanoyl-ACP; 4-methyl-trans-hex-2-enoyl-ACP; 1-Acyl-sn-glycero-3-phosphoethanolamine tetradec-7-enoyl; Pantoate; 2-Dehydropantoate; cis-Aconitate; D-Glucosamine1-phosphate; N-Acetyl-D-glucosamine1-phosphate; Stearoyllipoteichoic acid (n=24), linked, unsubstituted; Stearoyllipoteichoic acid (n=24), linked, N-acetyl-D-glucosamine; fa3; Siroheme; L-2-Amino-acetoacetate; Dethiobiotin; N-Acetyl-D-galactosamine 6-phosphate; D-Galactosamine 6-phosphate; Stachyose; phosphatidylserine ditetradec-7-enoyl; phosphatidylethanolamine ditetradec-7-enoyl; dTDP-rhamnose; D-Glyceraldehyde; 1-hexadec-9-enoyl-sn-glycerol 3-phosphate; TRHL; 1-Acyl-sn-glycero-3-phosphoglycerol tetradecanoyl; Isohexadecanoyllipoteichoic acid (n=24), linked, unsubstituted; Isohexadecanoyllipoteichoic acid (n=24), linked, N-acetyl-D-glucosamine; Citrulline; 2-tetradec-7-enoyl-sn-glycerol 3-phosphate; (R)-3-Hydroxybutanoyl-CoA; three disacharide linked murein units (tetrapeptide crosslinked tetrapeptide (A2pm->D-ala) & tetrapeptide corsslinked tetrapeptide (A2pm->D-ala)) (middle of chain); three disacharide linked murein units (tetrapeptide crosslinked tetrapeptide (A2pm->D-ala), one uncrosslinked tetrapaptide) (middle of chain); two disacharide linked murein units, pentapeptide crosslinked tetrapeptide (A2pm->D-ala) (middle of chain); 1,2-Diacyl-sn-glycerol didodecanoyl.
Boundary reactions, cytosol, leaves the system: Dihydrofolate; Folate; 2-Oxo-3-hydroxyisovalerate; L-Rhamnose; L-Rhamnulose; cis-2-Methylaconitate; (S)-3-Hydroxytetradecanoyl-CoA; met-L-ala-L; 2-Octaprenyl-6-hydroxyphenol; Acetol; XDP; L-Glutamate5-semialdehyde; Acrylate; Acrylamide; Cyanate; Carbamate; GppppG; 5-Hydroxyisourate; 5-Hydroxy-2-oxo-4-ureido-2,5-dihydro-1H-imidazole-5-carboxylate; Tartrate; Palmitoyl-ACP; Geranyldiphosphate; Vitamin B12; Undecaprenyl-diphospho-N-acetylmuramoyl-(N-acetylglucosamine)-L-alanyl-D-glutaminyl-meso-2,6-diaminopimeloyl-D-alanyl-D-alanine; Citrate; phosphatidylethanolamine dioctadec-11-enoyl; UDP-N-acetylmuramoyl-L-alanyl-D-glutamyl-6-carboxy-L-lysyl-D-alanyl- D-alanine; beta-D-Glucose; Peptidoglycan polymer (n-1 subunits); Bactoprenyl diphosphate; Peptidoglycan polymer (n subunits); 2-Acyl-sn-glycero-3-phosphoethanolamine hexadec-9-enoyl; Pantetheine; dITP; dIMP; dIDP; beta-Alanine; 3-Aminopropanal; (2E)-Hexenoyl-CoA; 4-Nitrophenyl phosphate; PNP; Diisoheptadecanoylphosphatidylethanolamine; (R)-3-hydroxy-cis-myristol-7-eoyl-[acyl-carrier protein]; trans-3-cis-7-myristoleoyl-[acyl-carrier protein]; Deoxyinosine; L-Rhamnulose 1-phosphate; Acetamide; Pimeloyl-CoA; Decanoate; tetrahydrodipicolinate; N-Succinyl-L-2-amino-6-oxopimelate; 2-Acetamido-5-oxopentanoate; Indole-3-acetamide; Indoleacetate; Propanal; Optal; Phosphatidylglycerol dioctadec-11-enoyl; Myristoyllipoteichoic acid (n=24), linked, unsubstituted; Myristoyllipoteichoic acid (n=24), linked, N-acetyl-D-glucosamine; Protein dithiol; Protein disulfide; Cystathionine; Allophanate; Diisopentadecanoylphosphatidylglycerol; 2-Aceto-2-hydroxybutanoate; 1-Acyl-sn-glycero-3-phosphoglycerol octadec-11-enoyl; L-Lyxulose; L-Lyxose; Glucuronate; 1,2-Diisotetradecanoyl-sn-glycerol; N-Formylkynurenine; Protoporphyrin; 3-Oxotetradecanoyl-CoA; ALCTT; (R)-S-Lactoylglutathione; 5-Amino-6--5-phosphoribitylaminouracil; 3-oxoadipate-enol-lactone; gly-asn-L; Isotetradecanoyllipoteichoic acid (n=24), linked, unsubstituted; Isotetradecanoyllipoteichoic acid (n=24), linked, N-acetyl-D-glucosamine; Ornithine; 2-Acyl-sn-glycero-3-phosphoglycerol hexadec-9-enoyl; Octadecenoyl-CoA; Pretyrosine; 1,2-Diacyl-sn-glycerol ditetradecanoyl; THF-L-glutamate; Maltoheptaose; N-Succinyl-L-2,6-diaminopimelate; 2-Octaprenyl-6-methoxyphenol; 1,2-Diacyl-sn-glycerol dihexadec-9-enoyl; Manninotriose; 3-Ketoglutaryl-ACP-methyl-ester; 3-Hydroxyglutaryl-ACP-methyl-ester; alpha-L-Rhamnose; beta-L-Rhamnose; (2R,5Z)-4-methyl-5-[2-(phosphonatooxy)ethylidene]-2,5-dihydro-1,3-thiazole-2-carboxylate; O-[S-(6-methoxycarbonylhexanoyl)pantetheine-4'-phosphoryl]-L-serine(1-) residue; Methanol; 7-Hydroxy-7-oxoheptanoyl-[acyl-carrier protein]; 8-amino-2,12,12-trihydroxy-4,4a,5a,6,9,10,11,11a,12,12a-decahydro-[1,3,2]dioxaphosphinino[4',5':5,6]pyrano[3,2-g]pteridine 2-oxide; Thiocarboxylated-MPT-synthases; Molybdopterin; C-terminal Gly-Gly residue; MPT-Synthases [c0]; Carboxyadenylated-MPT-synthases; A(H2); an oxidized electron carrier; (8S)-3',8-cyclo-7,8-dihydroguanosine 5'-triphosphate; Enoylpimeloyl-ACP-methyl-esters; (2S,4S)-4-Hydroxy-2,3,4,5-tetrahydrodipicolinate; 3-hydroxypimeloyl-ACP-methyl-esters; Molybdate; 5'-O-{[({[(5aR,8R,9aR)-2-amino-4-oxo-6-sulfanyl-7-sulfido-3,5,5a,8,9a,10-hexahydro-4H-pyrano[3,2-g]pteridin-8-yl]methoxy}phosphinato)oxy]phosphinato}adenosine; Mo-molybdopterin; Iminoglycine; C-terminal Gly-NH-CH(2)-C(O)SH residue; Enoylglutaryl-ACP-methyl-esters; Glutaryl-ACP-methyl-esters; Reduced-Flavoproteins; Cbi(II); Oxidized-Flavoproteins; bis(molybdenum cofactor); bis(guanylyl molybdopterin) cofactor; 4-O-Phospho-alpha-Kdo-(2->6)-lipid IVA; (2S)-2-amino-5-[(3-aminopropyl)amino]pentanoate; Spermidine; cis-3-Decenoyl-[acyl-carrier protein]; MCD; Malonyl-acp-methyl-ester; 2,5-diamino-6-ribitylamino-4(3H)-pyrimidinone 5'-phosphate; CO; FMNH2; DMAP; 3,3,4,5-tetramethyl-7-[(2S,3S,4R)-2,3,4-trihydroxy-5-(phosphonatooxy)pentyl]-2,3-dihydro-1H,7H-naphtho[1,8-fg]pteridine-9,11(8H,10H)-dione; 3-Ketopimeloyl-ACP-methyl-esters; Allysine; Adenylated-ThiS-Proteins; (S)-(+)-allantoin; MGD; 2-(2-Carboxy-4-methylthiazol-5-yl)ethyl phosphate; Cytochrome-C-red; Cytochrome-C-ox; Hydracrylic acid; Base Q; 7-Cyano-7-deazaguanine; (2Z)-3-(carbamoylamino)prop-2-enoate; (2Z)-3-aminoprop-2-enoate; (2Z)-3-(carbamoylamino)prop-2-eneperoxoic acid; (2Z)-3-aminoprop-2-eneperoxoic acid; (2R)-2-azaniumyl-4-{[(2R)-2-azaniumyl-2-carboxylatoethyl]sulfanyl}butanoate.
Boundary reactions, cytosol, leaves the system: 2-Octaprenyl-6-methoxy-1,4-benzoquinone; 2-Dehydro-3-deoxy-D-galactonate 6-phosphate; galacturonate; Oxidized-flavodoxins; Reduced-flavodoxins; Gcv-H; N(6)-octanoyl-L-lysine residue; (R)-Allantoin; 2-Oxo-6-aminocaproate; delta1-Piperideine-2-carboxylate; L-2-Amino-6-oxopimelate; Mg; 2-Amino-3-carboxymuconate semialdehyde; Formaldehyde; 5-Aminopentanoate; DNA; Protein; mRNA; Cl-; Co2+; Stearoylcardiolipin (B. subtilis); core oligosaccharide lipid A; Dimethylbenzimidazole; H+; ATP; ADP; H2O; Phosphate; 1,3-Propanediol; 3-Hydroxypropanal; Gulonate; 3-Dehydro-L-gulonate; D-arabino-6-Phospho-hex-3-ulose; 5-Aminopentanamide; 3-Sulfinoalanine; 3-Sulfinopyruvate; D-Aspartate; (E)-Cinnamate; D-methylmalonyl-CoA; Allantoate; Ureidoglycine; L-Fuculose; L-Fuculose1-phosphate; Salicylaldehyde; SALC; 6-O-phosphonato-beta-D-fructofuranose; 1,2-Dihydroxycyclohexa-3,5-diene-1-carboxylate; GLCN; D-Xylonolactone; Ribose 1-phosphate; cis-1,2-dihydroxybenzoate; alpha-D-Ribose 5-phosphate; L-Pipecolate; delta1-Piperideine-6-L-carboxylate; Glutaconyl-1-CoA; Thymine; deoxyribose-1-phosphate; L-Iditol; L-Sorbose; Dulcose; Ureidoglycolate; 4-Hydroxybutanoate; 4-Hydroxybutyryl-CoA; N-formyl-L-glutamate; Butanoylphosphate; N-Formyl-L-glutamate; GLUM; 4-Hydroxyphenylacetaldehyde; Benzaldehyde; PLCT; 2-Hydroxyglutarate; 2-Hydroxyglutaryl-CoA; deoxyribose 1-phosphate; (2S)-2-hydroxy-2-methyl-3-oxobutanoate; (1S,2S)-2-hydroxy-1-methylpropane-1,2,3-tricarboxylate; D-Citramalate; Citraconate; 2-Amino-acetoacetate; [Pyruvate kinase] phosphate; [Pyruvate kinase]; (1E)-1-methylprop-1-ene-1,2,3-tricarboxylate; alpha-D-Galactose; 5-Oxopentanoate; Glutarate; L-2-Aminoadipate; 2-Oxoadipate; Muconolactone; 1-O-phosphonato-D-mannitol; D-Mannitol; cis,cis-Muconate; gamma-glutamyl-putrescine; gamma-glutamyl-gamma-butyraldehyde; Dimethylglycine; Sarcosine; alpha,omega-Diamine; omega-Aminoaldehyde; 5-Formiminotetrahydrofolate; (4S,5S)-4,5-Dihydroxy-2,6-dioxohexanoate; Butanal; DKDI; 5-Deoxy glucuronic acid; D-Lysine; gamma-L-Glutamylputrescine; L-Rhamnonate; 2-Dehydro-3-deoxy-L-rhamnonate; 3'-AMP; (+/-)-trans-Acenaphthene-1,2-diol; Acenaphthoquinone; Cadaverine; Hydrouracil; D-Xylono-1,4-lactone; (2R,3S,4R)-2,3,4,5-tetrahydroxypentanoate; L-Rhamnofuranose; L-Rhamno-1,4-lactone; D-Galactono-1,4-lactone; Lactose-6-phosphate; 6-Phospho-D-galactose; 2,5-Dioxopentanoate; cis-1,2-Dihydronaphthalene-1,2-diol; 1,2-Naphthalenediol; 2-Dehydro-3-deoxy-D-galactonate; 3-Ureidopropanoate; Naphthalene; [Isocitrate dehydrogenase (NADP+)]; [Isocitrate dehydrogenase (NADP+)] phosphate.
Boundary reactions, extracellular, leaves the system: H+; Fumarate; Succinate; Pb; PPi; L-Proline; Na+; Cd2+; Cbl; Inosine; L-Glutamate; Cytidine; Ca2+; Cu2+; Thymidine; (R)-3-Hydroxybutanoate; NH3; Ni2+; K+; Glycerol; Phosphate; Deoxyadenosine; Uridine; Palmitate; D-Glucose; Deoxycytidine; Carnitine; Xylose; L-Aspartate; L-Alanine; XAN; Allantoin; Heme; D-Alanine; Galactose; Cytosine; Glycine; Thiamin; Acetoacetate; Butyrate; L-Lactate; Zn2+; Sulfate; BET; Myristic acid; Mn2+; Guanosine; Hg2+; Vitamin B12; Choline; Uracil; ocdca; Adenine; Calomide; H2O; Mg; fe3; O2; Methanol; CO2; Enterobactin; Fe-enterochlin.